Cardiolipin Biosynthesis CL(11:0/12:0/17:0/18:2(9Z,11Z)) (SMP0183113, PW184805)

Organism: Homo sapiens
Category: Metabolite Pathway / Metabolic

Description:
Cardiolipin (CL) is an important component of the inner mitochondrial membrane where it constitutes about 20% of the total lipid composition. It is essential for the optimal function of numerous enzymes that are involved in mitochondrial energy metabolism (Wikipedia). Cardiolipin biosynthesis occurs mainly in the mitochondria, but there also exists an alternative synthesis route for CDP-diacylglycerol that takes place in the endoplasmic reticulum. This second route may supplement this pathway. All membrane-localized enzymes are coloured dark green in the image. First, dihydroxyacetone phosphate (or glycerone phosphate) from glycolysis is used by the cytosolic enzyme glycerol-3-phosphate dehydrogenase [NAD(+)] to synthesize sn-glycerol 3-phosphate. Second, the mitochondrial outer membrane enzyme glycerol-3-phosphate acyltransferase esterifies an acyl-group to the sn-1 position of sn-glycerol 3-phosphate to form 1-acyl-sn-glycerol 3-phosphate (lysophosphatidic acid or LPA). Third, the enzyme 1-acyl-sn-glycerol-3-phosphate acyltransferase converts LPA into phosphatidic acid (PA or 1,2-diacyl-sn-glycerol 3-phosphate) by esterifying an acyl-group to the sn-2 position of the glycerol backbone. PA is then transferred to the inner mitochondrial membrane to continue cardiolipin synthesis. Fourth, magnesium-dependent phosphatidate cytidylyltransferase catalyzes the conversion of PA into CDP-diacylglycerol. Fifth, CDP-diacylglycerol--glycerol-3-phosphate 3-phosphatidyltransferase synthesizes phosphatidylglycerophosphate (PGP). Sixth, phosphatidylglycerophosphatase and protein-tyrosine phosphatase dephosphorylates PGP to form phosphatidylglycerol (PG). Last, cardiolipin synthase catalyzes the synthesis of cardiolipin by transferring a phosphatidyl group from a second CDP-diacylglycerol to PG. It requires a divalent metal cation cofactor.

References:
PMID 16678169, PMID 21173190, PMID 22409430, PMID 18238778, PMID 16460752, PMID 24549054, PMID 7772607, PMID 14702039, PMID 17974005